A KEGG organism pathway
Organism: Eremothecium cymbalariae (Eukaryotes > Fungi > Ascomycetes > Saccharomycetes)
Projected from a reference pathway through KEGG orthologs, so not all of it need apply to this organism.
Only part of this genome's gene assignments is listed here. (part 3 of 3)

[Further reactions]
4-Hydroxy-3-polyprenylbenzoate <=> 3,4-Dihydroxy-5-polyprenylbenzoate. 4-Hydroxy-3-polyprenylbenzoate + 2 Reduced [2Fe-2S] ferredoxin + Oxygen + 2 H+ <=> 3,4-Dihydroxy-5-polyprenylbenzoate + 2 Oxidized [2Fe-2S] ferredoxin + H2O (R08770, EC 1.14.15.45). Catalysed by 4-hydroxy-3-polyprenylbenzoate 5-hydroxylase / 2-methoxy-6-polyprenylphenol 4-hydroxylase: Ecym_1120.
3,4-Dihydroxy-5-polyprenylbenzoate <=> 3-Methoxy-4-hydroxy-5-polyprenylbenzoate. 3,4-Dihydroxy-5-polyprenylbenzoate + S-Adenosyl-L-methionine <=> 3-Methoxy-4-hydroxy-5-polyprenylbenzoate + S-Adenosyl-L-homocysteine (R08771, EC 2.1.1.114). Catalysed by polyprenyldihydroxybenzoate methyltransferase / 3-demethylubiquinol 3-O-methyltransferase: Ecym_2788.
3-Methoxy-4-hydroxy-5-polyprenylbenzoate <=> 2-Polyprenyl-6-methoxyphenol. 3-Methoxy-4-hydroxy-5-polyprenylbenzoate <=> 2-Polyprenyl-6-methoxyphenol + CO2 (R08772, EC 4.1.1.130). Catalysed by 4-hydroxy-3-methoxy-5-polyprenylbenzoate decarboxylase: Ecym_4156.
2-Polyprenyl-6-methoxyphenol <=> 2-Polyprenyl-6-methoxy-1,4-benzoquinone. 2-Polyprenyl-6-methoxyphenol + Oxygen <=> 2-Polyprenyl-6-methoxy-1,4-benzoquinone + H2O (R08773, EC 1.14.13.-). Catalysed by 4-hydroxy-3-polyprenylbenzoate 5-hydroxylase / 2-methoxy-6-polyprenylphenol 4-hydroxylase: Ecym_1120.
2-Polyprenyl-6-methoxy-1,4-benzoquinone <=> 2-Polyprenyl-3-methyl-6-methoxy-1,4-benzoquinone. 2-Polyprenyl-6-methoxy-1,4-benzoquinone + S-Adenosyl-L-methionine <=> 2-Polyprenyl-3-methyl-6-methoxy-1,4-benzoquinone + S-Adenosyl-L-homocysteine (R08774). Catalysed by 2-methoxy-6-polyprenyl-1,4-benzoquinol methylase: Ecym_4604.
2-Polyprenyl-3-methyl-6-methoxy-1,4-benzoquinone <=> 2-Polyprenyl-3-methyl-5-hydroxy-6-methoxy-1,4-benzoquinone. 2-Polyprenyl-3-methyl-6-methoxy-1,4-benzoquinone + Reduced acceptor + Oxygen <=> 2-Polyprenyl-3-methyl-5-hydroxy-6-methoxy-1,4-benzoquinone + Acceptor + H2O (R08775, EC 1.14.13.-). Catalysed by 3-demethoxyubiquinol 3-hydroxylase: Ecym_4516.
2-Polyprenyl-3-methyl-5-hydroxy-6-methoxy-1,4-benzoquinone <=> Ubiquinone. 2-Polyprenyl-3-methyl-5-hydroxy-6-methoxy-1,4-benzoquinone + S-Adenosyl-L-methionine <=> Ubiquinone + S-Adenosyl-L-homocysteine (R08781, EC 2.1.1.64). Catalysed by polyprenyldihydroxybenzoate methyltransferase / 3-demethylubiquinol 3-O-methyltransferase: Ecym_2788.
2-Polyprenyl-3-methyl-6-methoxy-1,4-benzoquinone <=> 2-Polyprenyl-3-methyl-5-hydroxy-6-methoxy-1,4-benzoquinone. 2-Polyprenyl-3-methyl-6-methoxy-1,4-benzoquinone + NADH + Oxygen <=> 2-Polyprenyl-3-methyl-5-hydroxy-6-methoxy-1,4-benzoquinone + NAD+ + H2O (R13408, EC 1.14.13.253). Catalysed by 3-demethoxyubiquinone 3-hydroxylase (NADH): Ecym_4516.
D-Fructose 6-phosphate <=> D-Fructose 1,6-bisphosphate. ATP + D-Fructose 6-phosphate <=> ADP + D-Fructose 1,6-bisphosphate (R00756, EC 2.7.1.11). Catalysed by 6-phosphofructokinase 1: Ecym_2114, Ecym_3522.
D-Fructose 1,6-bisphosphate <=> Glycerone phosphate + D-Glyceraldehyde 3-phosphate (R01068, EC 4.1.2.13). Catalysed by fructose-bisphosphate aldolase, class II: Ecym_4569.
D-Glyceraldehyde 3-phosphate <=> Glycerone phosphate (R01015, EC 5.3.1.1). Catalysed by triosephosphate isomerase (TIM): Ecym_2666.
D-Glyceraldehyde 3-phosphate <=> 3-Phospho-D-glyceroyl phosphate. D-Glyceraldehyde 3-phosphate + Orthophosphate + NAD+ <=> 3-Phospho-D-glyceroyl phosphate + NADH + H+ (R01061, EC 1.2.1.12). Catalysed by glyceraldehyde 3-phosphate dehydrogenase (phosphorylating): Ecym_5330.
D-Glyceraldehyde 3-phosphate + D-Fructose 6-phosphate <=> D-Erythrose 4-phosphate + D-Xylulose 5-phosphate. D-Fructose 6-phosphate + D-Glyceraldehyde 3-phosphate <=> D-Erythrose 4-phosphate + D-Xylulose 5-phosphate (R01067, EC 2.2.1.1). Catalysed by transketolase: Ecym_3454.
D-Glyceraldehyde 3-phosphate + Sedoheptulose 7-phosphate <=> D-Xylulose 5-phosphate + D-Ribose 5-phosphate. Sedoheptulose 7-phosphate + D-Glyceraldehyde 3-phosphate <=> D-Ribose 5-phosphate + D-Xylulose 5-phosphate (R01641, EC 2.2.1.1). Catalysed by transketolase: Ecym_3454.
D-Ribose 5-phosphate <=> 5-Phospho-alpha-D-ribose 1-diphosphate. ATP + D-Ribose 5-phosphate <=> AMP + 5-Phospho-alpha-D-ribose 1-diphosphate (R01049, EC 2.7.6.1). Catalysed by ribose-phosphate pyrophosphokinase: Ecym_3241, Ecym_4684, Ecym_5240, Ecym_7243.
D-Ribose 5-phosphate <=> D-Ribulose 5-phosphate (R01056, EC 5.3.1.6). Catalysed by ribose 5-phosphate isomerase A: Ecym_5355.
D-Glyceraldehyde 3-phosphate + Sedoheptulose 7-phosphate <=> D-Erythrose 4-phosphate + D-Fructose 6-phosphate. Sedoheptulose 7-phosphate + D-Glyceraldehyde 3-phosphate <=> D-Erythrose 4-phosphate + D-Fructose 6-phosphate (R08575, EC 2.2.1.2). Catalysed by transaldolase: Ecym_6140.
D-Fructose 6-phosphate <=> D-Fructose 1,6-bisphosphate. D-Fructose 1,6-bisphosphate + H2O <=> D-Fructose 6-phosphate + Orthophosphate (R00762, EC 3.1.3.11). Catalysed by fructose-1,6-bisphosphatase I: Ecym_2774.
L-2-Aminoadipate <=> 2-Oxoadipate. L-2-Aminoadipate + 2-Oxoglutarate <=> 2-Oxoadipate + L-Glutamate (R01939, EC 2.6.1.39). Catalysed by aromatic amino acid aminotransferase I / 2-aminoadipate transaminase: Ecym_7228.
2-Oxoadipate <=> Glutaryl-CoA. 2-Oxoadipate + CoA + NAD+ <=> Glutaryl-CoA + CO2 + NADH + H+ (R01933, EC 1.2.1.-). Catalysed by dihydrolipoyl dehydrogenase: Ecym_1455; 2-oxoglutarate dehydrogenase E2 component (dihydrolipoamide succinyltransferase): Ecym_4259.
L-2-Aminoadipate <=> L-2-Aminoadipate adenylate. L-2-Aminoadipate + ATP <=> L-2-Aminoadipate adenylate + Diphosphate (R03098, EC 1.2.1.95). Catalysed by L-2-aminoadipate reductase: Ecym_3457.
L-2-Aminoadipate adenylate <=> alpha-Aminoadipoyl-S-acyl enzyme. L-2-Aminoadipate adenylate + Holo-Lys2 <=> alpha-Aminoadipoyl-S-acyl enzyme + AMP (R04863, EC 1.2.1.95). Catalysed by L-2-aminoadipate reductase: Ecym_3457.
alpha-Aminoadipoyl-S-acyl enzyme <=> L-2-Aminoadipate 6-semialdehyde. alpha-Aminoadipoyl-S-acyl enzyme + NADPH + H+ <=> L-2-Aminoadipate 6-semialdehyde + Holo-Lys2 + NADP+ (R04390, EC 1.2.1.95). Catalysed by L-2-aminoadipate reductase: Ecym_3457.
N6-(L-1,3-Dicarboxypropyl)-L-lysine <=> L-Lysine. N6-(L-1,3-Dicarboxypropyl)-L-lysine + NAD+ + H2O <=> L-Lysine + 2-Oxoglutarate + NADH + H+ (R00715, EC 1.5.1.7). Catalysed by saccharopine dehydrogenase (NAD+, L-lysine forming): Ecym_5636.
L-2-Aminoadipate 6-semialdehyde <=> N6-(L-1,3-Dicarboxypropyl)-L-lysine. N6-(L-1,3-Dicarboxypropyl)-L-lysine + NADP+ + H2O <=> L-Glutamate + L-2-Aminoadipate 6-semialdehyde + NADPH + H+ (R02315, EC 1.5.1.10). Catalysed by saccharopine dehydrogenase (NADP+, L-glutamate forming): Ecym_7008.
S-Adenosyl-L-methionine <=> S-Adenosylmethioninamine. S-Adenosyl-L-methionine + H+ <=> S-Adenosylmethioninamine + CO2 (R00178, EC 4.1.1.50). Catalysed by S-adenosylmethionine decarboxylase: Ecym_7421.
L-Arginine <=> Urea + L-Ornithine. L-Arginine + H2O <=> L-Ornithine + Urea (R00551, EC 3.5.3.1). Catalysed by arginase: Ecym_7096.
Urea <=> Urea-1-carboxylate. ATP + Urea + HCO3- <=> ADP + Orthophosphate + Urea-1-carboxylate (R00774, EC 6.3.4.6). Catalysed by urea carboxylase / allophanate hydrolase: Ecym_1184.
Urea-1-carboxylate <=> CO2. Urea-1-carboxylate + H2O <=> 2 CO2 + 2 Ammonia (R00005, EC 3.5.1.54). Catalysed by urea carboxylase / allophanate hydrolase: Ecym_1184.
Prephenate <=> 3-(4-Hydroxyphenyl)pyruvate. Prephenate + NADP+ <=> 3-(4-Hydroxyphenyl)pyruvate + CO2 + NADPH + H+ (R01730, EC 1.3.1.13). Catalysed by prephenate dehydrogenase (NADP+): Ecym_7090.
Isocitrate <=> 2-Oxoglutarate. Isocitrate + NAD+ <=> 2-Oxoglutarate + CO2 + NADH + H+ (R00709, EC 1.1.1.41). Catalysed by isocitrate dehydrogenase (NAD+): Ecym_2313, Ecym_3316.
Isocitrate <=> Oxalosuccinate. Isocitrate + NADP+ <=> Oxalosuccinate + NADPH + H+ (R01899, EC 1.1.1.42). Catalysed by isocitrate dehydrogenase: Ecym_1306, Ecym_3265.
Oxalosuccinate <=> 2-Oxoglutarate. Oxalosuccinate <=> 2-Oxoglutarate + CO2 (R00268, EC 1.1.1.42). Catalysed by isocitrate dehydrogenase: Ecym_1306, Ecym_3265.
(S)-Malate <=> Fumarate. (S)-Malate <=> Fumarate + H2O (R01082, EC 4.2.1.2). Catalysed by fumarate hydratase, class II: Ecym_3016.
D-Glucose 1-phosphate <=> alpha-D-Glucose 6-phosphate (R00959, EC 5.4.2.2). Catalysed by phosphoglucomutase: Ecym_2475, Ecym_4611.
alpha-D-Glucose 6-phosphate <=> beta-D-Glucose 6-phosphate (R02739, EC 5.1.3.15, 5.3.1.9). Catalysed by glucose-6-phosphate 1-epimerase: Ecym_7415; glucose-6-phosphate isomerase: Ecym_7041.
beta-D-Glucose 6-phosphate <=> D-Glucono-1,5-lactone 6-phosphate. beta-D-Glucose 6-phosphate + NADP+ <=> D-Glucono-1,5-lactone 6-phosphate + NADPH + H+ (R02736, EC 1.1.1.363, 1.1.1.49). Catalysed by glucose-6-phosphate 1-dehydrogenase: Ecym_6489.
D-Glucono-1,5-lactone 6-phosphate <=> 6-Phospho-D-gluconate. D-Glucono-1,5-lactone 6-phosphate + H2O <=> 6-Phospho-D-gluconate (R02035, EC 3.1.1.31). Catalysed by 6-phosphogluconolactonase: Ecym_2503, Ecym_5572.
6-Phospho-D-gluconate <=> D-Ribulose 5-phosphate. 6-Phospho-D-gluconate + NADP+ <=> D-Ribulose 5-phosphate + CO2 + NADPH + H+ (R01528, EC 1.1.1.44). Catalysed by 6-phosphogluconate dehydrogenase: Ecym_5108.
6-Phospho-D-gluconate <=> D-Ribulose 5-phosphate. 6-Phospho-D-gluconate + NAD+ <=> D-Ribulose 5-phosphate + CO2 + NADH + H+ (R10221, EC 1.1.1.343). Catalysed by 6-phosphogluconate dehydrogenase: Ecym_5108.
beta-D-Glucose 6-phosphate <=> D-Glucono-1,5-lactone 6-phosphate. beta-D-Glucose 6-phosphate + NAD+ <=> D-Glucono-1,5-lactone 6-phosphate + NADH + H+ (R10907, EC 1.1.1.363). Catalysed by glucose-6-phosphate 1-dehydrogenase: Ecym_6489.
alpha-D-Glucose 6-phosphate <=> beta-D-Fructose 6-phosphate (R02740, EC 5.3.1.9). Catalysed by glucose-6-phosphate isomerase: Ecym_7041.
alpha-D-Glucose 6-phosphate <=> D-Fructose 6-phosphate (R13199, EC 5.3.1.9). Catalysed by glucose-6-phosphate isomerase: Ecym_7041.
D-Glucose 1-phosphate <=> D-Glucose 6-phosphate (R08639, EC 5.4.2.2). Catalysed by phosphoglucomutase: Ecym_2475, Ecym_4611.
D-Glucose 6-phosphate <=> D-Glucose. ATP + D-Glucose <=> ADP + D-Glucose 6-phosphate (R00299, EC 2.7.1.1). Catalysed by hexokinase: Ecym_1038, Ecym_1144, Ecym_6001.
D-Glucose 6-phosphate <=> D-Fructose 6-phosphate (R00771, EC 5.3.1.9). Catalysed by glucose-6-phosphate isomerase: Ecym_7041.
Starch <=> D-Glucose 1-phosphate. Starch + Orthophosphate <=> Amylose + D-Glucose 1-phosphate (R02111, EC 2.4.1.1). Catalysed by glycogen phosphorylase: Ecym_1218; glycogen debranching enzyme: Ecym_2815.
alpha,alpha-Trehalose <=> D-Glucose. alpha,alpha-Trehalose + H2O <=> 2 D-Glucose (R00010, EC 3.2.1.28). Catalysed by alpha,alpha-trehalase: Ecym_5297, Ecym_7120.
L-Homoserine <=> O-Succinyl-L-homoserine. Succinyl-CoA + L-Homoserine <=> CoA + O-Succinyl-L-homoserine (R01777, EC 2.3.1.46). Catalysed by homoserine O-acetyltransferase/O-succinyltransferase: Ecym_1073.
O-Succinyl-L-homoserine <=> Succinate + L-Cystathionine. O-Succinyl-L-homoserine + L-Cysteine <=> L-Cystathionine + Succinate (R03260, EC 2.5.1.48). Catalysed by cystathionine gamma-synthase: Ecym_5169.
Succinate <=> Succinyl-CoA. GTP + Succinate + CoA <=> GDP + Orthophosphate + Succinyl-CoA (R00432, EC 6.2.1.4). Catalysed by succinyl-CoA synthetase alpha subunit: Ecym_4557; succinyl-CoA synthetase beta subunit: Ecym_5568.
Succinate <=> Succinyl-CoA. ITP + Succinate + CoA <=> IDP + Orthophosphate + Succinyl-CoA (R00727, EC 6.2.1.4). Catalysed by succinyl-CoA synthetase alpha subunit: Ecym_4557; succinyl-CoA synthetase beta subunit: Ecym_5568.
Succinate <=> Fumarate. Quinone + Succinate <=> Hydroquinone + Fumarate (R02164, EC 1.3.5.1). Catalysed by succinate dehydrogenase (ubiquinone) flavoprotein subunit: Ecym_8248; succinate dehydrogenase (ubiquinone) iron-sulfur subunit: Ecym_8411; succinate dehydrogenase (ubiquinone) cytochrome b560 subunit: Ecym_6091; succinate dehydrogenase (ubiquinone) membrane anchor subunit: Ecym_4190.
L-Threonine <=> Glycine. L-Threonine <=> Glycine + Acetaldehyde (R00751, EC 4.1.2.48). Catalysed by threonine aldolase: Ecym_3563, Ecym_7058.
L-Threonine <=> 2-Oxobutanoate. L-Threonine <=> 2-Oxobutanoate + Ammonia (R00996, EC 4.3.1.19). Catalysed by threonine dehydratase: Ecym_4708; L-serine/L-threonine ammonia-lyase: Ecym_1006.
Fe-coproporphyrin III <=> Coproporphyrin III. Fe-coproporphyrin III + 2 H+ <=> Coproporphyrin III + Fe2+ (R11329, EC 4.99.1.9). Catalysed by protoporphyrin/coproporphyrin ferrochelatase: Ecym_3122.
Aminofructose 6-phosphate <=> Iminoerythrose 4-phosphate. Aminofructose 6-phosphate + D-Ribose 5-phosphate <=> Iminoerythrose 4-phosphate + Sedoheptulose 7-phosphate (R06590, EC 2.2.1.1). Catalysed by transketolase: Ecym_3454.
Cadaverine <=> 5-Aminopentanal. Cadaverine + H2O + Oxygen <=> 5-Aminopentanal + Ammonia + Hydrogen peroxide (R06740, EC 1.4.3.21). Catalysed by primary-amine oxidase: Ecym_7250.
AMP <=> ADP. ADP + H2O <=> AMP + Orthophosphate (R00122, EC 3.6.1.5). Catalysed by Golgi apyrase: Ecym_4478.
AMP <=> ADP. ATP + AMP <=> 2 ADP (R00127, EC 2.7.4.3). Catalysed by adenylate kinase: Ecym_4127; adenylate kinase: Ecym_4725.
AMP <=> IMP. AMP + H2O <=> IMP + Ammonia (R00181, EC 3.5.4.6). Catalysed by AMP deaminase: Ecym_4113.
IMP <=> 1-(5'-Phosphoribosyl)-5-formamido-4-imidazolecarboxamide. IMP + H2O <=> 1-(5'-Phosphoribosyl)-5-formamido-4-imidazolecarboxamide (R01127, EC 3.5.4.10). Catalysed by phosphoribosylaminoimidazolecarboxamide formyltransferase / IMP cyclohydrolase: Ecym_6085.
IMP <=> Xanthosine 5'-phosphate. IMP + NAD+ + H2O <=> Xanthosine 5'-phosphate + NADH + H+ (R01130, EC 1.1.1.205). Catalysed by IMP dehydrogenase: Ecym_7031.
Xanthosine <=> Xanthine. Xanthosine + Orthophosphate <=> Xanthine + alpha-D-Ribose 1-phosphate (R02297, EC 2.4.2.1). Catalysed by purine-nucleoside phosphorylase: Ecym_4645.
AMP <=> ADP. Nucleoside triphosphate + AMP <=> NDP + ADP (R00333, EC 2.7.4.10). Catalysed by nucleoside-triphosphate--adenylate kinase: Ecym_3518.
L-Asparagine <=> L-Aspartate. L-Asparagine + H2O <=> L-Aspartate + Ammonia (R00485, EC 3.5.1.1). Catalysed by L-asparaginase: Ecym_8176.
Sulfate <=> Adenylyl sulfate. ATP + Sulfate <=> Diphosphate + Adenylyl sulfate (R00529, EC 2.7.7.4). Catalysed by sulfate adenylyltransferase: Ecym_4786.
L-Asparagine <=> L-Aspartate. ATP + L-Aspartate + L-Glutamine + H2O <=> AMP + Diphosphate + L-Asparagine + L-Glutamate (R00578, EC 6.3.5.4). Catalysed by asparagine synthase (glutamine-hydrolysing): Ecym_1244.
Ethanol <=> Acetaldehyde. Ethanol + NADP+ <=> Acetaldehyde + NADPH + H+ (R00746, EC 1.1.1.2). Catalysed by alcohol dehydrogenase (NADP+): Ecym_1093.
Ethanol <=> Acetaldehyde. Ethanol + NAD+ <=> Acetaldehyde + NADH + H+ (R00754, EC 1.1.1.1). Catalysed by S-(hydroxymethyl)glutathione dehydrogenase / alcohol dehydrogenase: Ecym_4723; alcohol dehydrogenase, propanol-preferring: Ecym_5331, Ecym_7391.
5-Phosphoribosylamine <=> 5-Phospho-alpha-D-ribose 1-diphosphate. 5-Phosphoribosylamine + Diphosphate + L-Glutamate <=> L-Glutamine + 5-Phospho-alpha-D-ribose 1-diphosphate + H2O (R01072, EC 2.4.2.14). Catalysed by amidophosphoribosyltransferase: Ecym_5648.
L-Leucine <=> 4-Methyl-2-oxopentanoate. L-Leucine + 2-Oxoglutarate <=> 4-Methyl-2-oxopentanoate + L-Glutamate (R01090, EC 2.6.1.42). Catalysed by branched-chain amino acid aminotransferase: Ecym_7478.
Butanoyl-CoA <=> Crotonoyl-CoA. Butanoyl-CoA + FAD <=> FADH2 + Crotonoyl-CoA (R01175, EC 1.3.3.6, 1.3.8.7). Catalysed by acyl-CoA oxidase: Ecym_1214; acyl-CoA dehydrogenase: Ecym_5214.
beta-D-Glucose <=> beta-D-Glucose 6-phosphate. ATP + beta-D-Glucose <=> ADP + beta-D-Glucose 6-phosphate (R01600, EC 2.7.1.1). Catalysed by hexokinase: Ecym_1038, Ecym_1144, Ecym_6001.
Apo-[acyl-carrier protein] <=> Acyl-carrier protein. CoA + Apo-[acyl-carrier protein] <=> Adenosine 3',5'-bisphosphate + Acyl-carrier protein (R01625, EC 2.7.8.7). Catalysed by holo-[acyl-carrier protein] synthase: Ecym_2409.
alpha-D-Glucose <=> alpha-D-Glucose 6-phosphate. ATP + alpha-D-Glucose <=> ADP + alpha-D-Glucose 6-phosphate (R01786, EC 2.7.1.1). Catalysed by hexokinase: Ecym_1038, Ecym_1144, Ecym_6001.
Homoisocitrate <=> 2-Oxoadipate. Homoisocitrate + NAD+ <=> 2-Oxoadipate + CO2 + NADH + H+ (R01934, EC 1.1.1.87). Catalysed by homoisocitrate dehydrogenase: Ecym_3326.
2-Hexaprenyl-3-methyl-5-hydroxy-6-methoxy-1,4-benzoquinone <=> Ubiquinone-6. 2-Hexaprenyl-3-methyl-5-hydroxy-6-methoxy-1,4-benzoquinone + S-Adenosyl-L-methionine <=> Ubiquinone-6 + S-Adenosyl-L-homocysteine (R02175, EC 2.1.1.64). Catalysed by polyprenyldihydroxybenzoate methyltransferase / 3-demethylubiquinol 3-O-methyltransferase: Ecym_2788.
N-Acetylornithine <=> N-Acetyl-L-glutamate 5-semialdehyde. N-Acetylornithine + 2-Oxoglutarate <=> N-Acetyl-L-glutamate 5-semialdehyde + L-Glutamate (R02283, EC 2.6.1.11). Catalysed by acetylornithine aminotransferase: Ecym_2019.
Long-chain acyl-CoA <=> Long-chain fatty acid. Long-chain acyl-CoA + H2O <=> Long-chain fatty acid + CoA (R09450, EC 3.1.2.2). Catalysed by acyl-coenzyme A thioesterase 1/2/4: Ecym_7379.
(S)-2-Methylbutanoyl-CoA <=> 2-Methylbut-2-enoyl-CoA. (S)-2-Methylbutanoyl-CoA + Acceptor <=> 2-Methylbut-2-enoyl-CoA + Reduced acceptor (R03172, EC 1.3.8.7). Catalysed by acyl-CoA dehydrogenase: Ecym_5214.
5-Phosphoribosylamine <=> 5'-Phosphoribosylglycinamide. ATP + 5-Phosphoribosylamine + Glycine <=> ADP + Orthophosphate + 5'-Phosphoribosylglycinamide (R04144, EC 6.3.4.13). Catalysed by phosphoribosylamine--glycine ligase / phosphoribosylformylglycinamidine cyclo-ligase: Ecym_2586.
5'-Phosphoribosylglycinamide <=> 5'-Phosphoribosyl-N-formylglycinamide. 10-Formyltetrahydrofolate + 5'-Phosphoribosylglycinamide <=> Tetrahydrofolate + 5'-Phosphoribosyl-N-formylglycinamide (R04325, EC 2.1.2.2). Catalysed by phosphoribosylglycinamide formyltransferase: Ecym_5459.
5'-Phosphoribosyl-N-formylglycinamide <=> 2-(Formamido)-N1-(5'-phosphoribosyl)acetamidine. ATP + 5'-Phosphoribosyl-N-formylglycinamide + L-Glutamine + H2O <=> ADP + Orthophosphate + 2-(Formamido)-N1-(5'-phosphoribosyl)acetamidine + L-Glutamate (R04463, EC 6.3.5.3). Catalysed by phosphoribosylformylglycinamidine synthase: Ecym_6270.
2-(Formamido)-N1-(5'-phosphoribosyl)acetamidine <=> Aminoimidazole ribotide. ATP + 2-(Formamido)-N1-(5'-phosphoribosyl)acetamidine <=> ADP + Orthophosphate + Aminoimidazole ribotide (R04208, EC 6.3.3.1). Catalysed by phosphoribosylamine--glycine ligase / phosphoribosylformylglycinamidine cyclo-ligase: Ecym_2586.
1-(5-Phospho-D-ribosyl)-5-amino-4-imidazolecarboxylate <=> Aminoimidazole ribotide. 1-(5-Phospho-D-ribosyl)-5-amino-4-imidazolecarboxylate <=> Aminoimidazole ribotide + CO2 (R04209, EC 4.1.1.21). Catalysed by phosphoribosylaminoimidazole carboxylase: Ecym_4634.
1-(5-Phospho-D-ribosyl)-5-amino-4-imidazolecarboxylate <=> 1-(5'-Phosphoribosyl)-5-amino-4-(N-succinocarboxamide)-imidazole. ATP + 1-(5-Phospho-D-ribosyl)-5-amino-4-imidazolecarboxylate + L-Aspartate <=> ADP + Orthophosphate + 1-(5'-Phosphoribosyl)-5-amino-4-(N-succinocarboxamide)-imidazole (R04591, EC 6.3.2.6). Catalysed by phosphoribosylaminoimidazole-succinocarboxamide synthase: Ecym_5253.
1-(5'-Phosphoribosyl)-5-amino-4-(N-succinocarboxamide)-imidazole <=> 1-(5'-Phosphoribosyl)-5-amino-4-imidazolecarboxamide. 1-(5'-Phosphoribosyl)-5-amino-4-(N-succinocarboxamide)-imidazole <=> Fumarate + 1-(5'-Phosphoribosyl)-5-amino-4-imidazolecarboxamide (R04559, EC 4.3.2.2). Catalysed by adenylosuccinate lyase: Ecym_2452.
1-(5'-Phosphoribosyl)-5-amino-4-imidazolecarboxamide <=> 1-(5'-Phosphoribosyl)-5-formamido-4-imidazolecarboxamide. 10-Formyltetrahydrofolate + 1-(5'-Phosphoribosyl)-5-amino-4-imidazolecarboxamide <=> Tetrahydrofolate + 1-(5'-Phosphoribosyl)-5-formamido-4-imidazolecarboxamide (R04560, EC 2.1.2.3). Catalysed by phosphoribosylaminoimidazolecarboxamide formyltransferase / IMP cyclohydrolase: Ecym_6085.
Homoisocitrate <=> (Z)-But-1-ene-1,2,4-tricarboxylate. Homoisocitrate <=> (Z)-But-1-ene-1,2,4-tricarboxylate + H2O (R04371, EC 4.2.1.36). Catalysed by homoaconitate hydratase: Ecym_5123.
Lathosterol <=> 7-Dehydrocholesterol. Lathosterol + 2 Ferrocytochrome b5 + Oxygen + 2 H+ <=> 7-Dehydrocholesterol + 2 Ferricytochrome b5 + 2 H2O (R07215, EC 1.14.19.20). Catalysed by Delta7-sterol 5-desaturase: Ecym_1501.
Very-long-chain (3R)-3-hydroxyacyl-CoA <=> Very-long-chain 3-oxoacyl-CoA. Very-long-chain (3R)-3-hydroxyacyl-CoA + NADP+ <=> Very-long-chain 3-oxoacyl-CoA + NADPH + H+ (R10826, EC 1.1.1.330). Catalysed by 17beta-estradiol 17-dehydrogenase / very-long-chain 3-oxoacyl-CoA reductase: Ecym_2565.
Very-long-chain (3R)-3-hydroxyacyl-CoA <=> Very-long-chain trans-2,3-dehydroacyl-CoA. Very-long-chain (3R)-3-hydroxyacyl-CoA <=> Very-long-chain trans-2,3-dehydroacyl-CoA + H2O (R10827, EC 4.2.1.134). Catalysed by very-long-chain (3R)-3-hydroxyacyl-CoA dehydratase: Ecym_6346.
Very-long-chain trans-2,3-dehydroacyl-CoA <=> Very-long-chain acyl-CoA. Very-long-chain acyl-CoA + NADP+ <=> Very-long-chain trans-2,3-dehydroacyl-CoA + NADPH + H+ (R10828, EC 1.3.1.93). Catalysed by very-long-chain enoyl-CoA reductase: Ecym_5259.
UDP-glucose <=> D-Glucose 1-phosphate. UTP + D-Glucose 1-phosphate <=> Diphosphate + UDP-glucose (R00289, EC 2.7.7.9). Catalysed by UTP--glucose-1-phosphate uridylyltransferase: Ecym_7240.
UDP-glucose <=> Amylose. UDP-glucose + Amylose <=> UDP + Amylose (R00292, EC 2.4.1.11). Catalysed by glycogen synthase: Ecym_1276; glycogenin: Ecym_5197.
D-Fructose <=> D-Fructose 6-phosphate. ATP + D-Fructose <=> ADP + D-Fructose 6-phosphate (R00760, EC 2.7.1.1). Catalysed by hexokinase: Ecym_1038, Ecym_1144, Ecym_6001.
Sucrose <=> D-Fructose. Sucrose + H2O <=> D-Fructose + D-Glucose (R00801, EC 3.2.1.26). Catalysed by beta-fructofuranosidase: Ecym_1473.
UDP-glucose <=> alpha,alpha'-Trehalose 6-phosphate. UDP-glucose + alpha-D-Glucose 6-phosphate <=> UDP + alpha,alpha'-Trehalose 6-phosphate (R02737, EC 2.4.1.15). Catalysed by trehalose 6-phosphate synthase: Ecym_3442; trehalose 6-phosphate synthase/phosphatase: Ecym_5551.
alpha,alpha'-Trehalose 6-phosphate <=> alpha,alpha-Trehalose. alpha,alpha'-Trehalose 6-phosphate + H2O <=> alpha,alpha-Trehalose + Orthophosphate (R02778, EC 3.1.3.12). Catalysed by trehalose 6-phosphate synthase/phosphatase: Ecym_5551.
Episterol + 2 Ferrocytochrome b5 + Oxygen + 2 H+ <=> 5,7,24(28)-Ergostatrienol + 2 Ferricytochrome b5 + 2 H2O (R07505). Catalysed by Delta7-sterol 5-desaturase: Ecym_1501.
Enzyme N6-(dihydrolipoyl)lysine + NAD+ <=> Enzyme N6-(lipoyl)lysine + NADH + H+ (R07618, EC 1.8.1.4). Catalysed by dihydrolipoyl dehydrogenase: Ecym_1455.

[Other genes on the map]
Ecym_2479: Hypothetical protein [K01568; EC 4.1.1.1]
Ecym_3185: Hypothetical protein [K01568; EC 4.1.1.1]
Ecym_6055: hypothetical protein [K01568; EC 4.1.1.1]
Ecym_2691: trehalose 6-phosphate synthase complex regulatory subunit [K22337]

This pathway is Biosynthesis of secondary metabolites - Eremothecium cymbalariae.
KEGG pathway erc01110

[Modules complete in this genome]
Valine/isoleucine biosynthesis, pyruvate => valine / 2-oxobutanoate => isoleucine (M00019)
Tryptophan biosynthesis, chorismate => tryptophan (M00023)
Phenylalanine biosynthesis, chorismate => phenylpyruvate => phenylalanine (M00024)
C10-C20 isoprenoid biosynthesis, non-plant eukaryotes (M00367)
Histidine biosynthesis, PRPP => histidine (M00026)
Glyoxylate cycle (M00012)
Threonine biosynthesis, aspartate => homoserine => threonine (M00018)
C5 isoprenoid biosynthesis, mevalonate pathway (M00095)
Leucine biosynthesis, 2-oxoisovalerate => 2-oxoisocaproate (M00432)
Heme biosynthesis, animals and fungi, glycine => heme (M00868)

[Related pathways]
Glycolysis / Gluconeogenesis; Citrate cycle (TCA cycle); Pentose phosphate pathway; Ascorbate and aldarate metabolism; Steroid biosynthesis; Ubiquinone and other terpenoid-quinone biosynthesis; Arginine biosynthesis; Purine metabolism; Alanine, aspartate and glutamate metabolism; Glycine, serine and threonine metabolism; Monobactam biosynthesis; Cysteine and methionine metabolism; Valine, leucine and isoleucine degradation; Valine, leucine and isoleucine biosynthesis; Lysine biosynthesis; Carbapenem biosynthesis; Histidine metabolism; Tryptophan metabolism; Phenylalanine, tyrosine and tryptophan biosynthesis; Phosphonate and phosphinate metabolism; Cyanoamino acid metabolism; Starch and sucrose metabolism; Glycerophospholipid metabolism; alpha-Linolenic acid metabolism; Glyoxylate and dicarboxylate metabolism; Butanoate metabolism; Riboflavin metabolism; Pantothenate and CoA biosynthesis; Porphyrin metabolism; Terpenoid backbone biosynthesis; Sesquiterpenoid and triterpenoid biosynthesis
